Glycerophospholipid metabolism in Acinetobacter baumannii AB 2007 16 27 01 (part 2 of 2)
Subsystem of AGORA2 Acinetobacter baumannii AB 2007 16 27 01, a genome-scale metabolic model of Acinetobacter baumannii AB 2007 16 27 01, version 2.01. It holds 182 reactions and 24 genes.

96. isotetradecanoyl-phosphatidate cytidylyltransferase (DASYNI14), EC 2.7.7.41
   CTP + H+ + 1,2-diisotetradecanoyl-sn-glycerol 3-phosphate (12-methyl-tridecanoyl, iso-C14) -> CDP-1,2-diisotetradecanoylglycerol (12-methyl-tridecanoyl, iso-C14) + Diphosphate  (cytosol)
   Genes: B750_RS0108195

97. isotetradecanoyl-CDPdiacylglycerolsn-glycerol-3-phosphate 3-phosphatidyltransferase (PGSAI14), EC 2.7.8.5
   CDP-1,2-diisotetradecanoylglycerol (12-methyl-tridecanoyl, iso-C14) + Glycerol 3-phosphate -> CMP + H+ + Phosphatidylglycerophosphate (12-methyltridecanoyl, iso-C14)  (cytosol)
   Genes: B750_RS0114395

98. isotetradecanoyl-Phosphatidylglycerophosphate phosphohydrolase (PGPPI14), EC 3.1.3.27
   H2O + Phosphatidylglycerophosphate (12-methyltridecanoyl, iso-C14) -> Phosphatidylglycerol (12-methyltridecanoyl, iso-C14) + phosphate  (cytosol)
   Genes: B750_RS0117500

99. isotetradecanoyl-CDPdiacylglycerol-serine O-phosphatidyltransferase (PSSAI14), EC 2.7.8.8
   CDP-1,2-diisotetradecanoylglycerol (12-methyl-tridecanoyl, iso-C14) + L-serine -> CMP + H+ + Phosphatidylserine (12-methyl-tridecanoyl, iso-C14)  (cytosol)
   Genes: B750_RS0106700

100. isotetradecanoyl-phosphatidylserine decarboxylase (PSDI14), EC 4.1.1.65
   H+ + Phosphatidylserine (12-methyl-tridecanoyl, iso-C14) -> CO2 + Phosphatidylethanolamine (12-methyl-tridecanoyl, iso-C14)  (cytosol)
   Genes: B750_RS0117430

101. isopentadecanoyl-glycerol-3-phosphate O-acyltransferase (G3PATI15), EC 2.3.1.15
   Glycerol 3-phosphate + H+ + fa3coa,Iso-C15:0 CoA Isopentadecanoyl-CoA -> 1-isopentadecanoyl-sn-glycerol 3-phosphate (13-methyl-tetradecanoyl, iso-C15) + CoA  (cytosol)
   Genes: B750_RS0106315

102. isopentadecanoyl-1-acylglycerol-3-phosphate O-acyltransferase (ACOAAGPATI15), EC 2.3.1.51
   1-isopentadecanoyl-sn-glycerol 3-phosphate (13-methyl-tetradecanoyl, iso-C15) + fa3coa,Iso-C15:0 CoA Isopentadecanoyl-CoA -> CoA + H+ + 1,2-diisopentadecanoyl-sn-glycerol 3-phosphate (13-methyl-tetradecanoyl, iso-C15)  (cytosol)
   Genes: B750_RS0109675 or B750_RS0110190

103. isopentadecanoyl-phosphatidate cytidylyltransferase (DASYNI15), EC 2.7.7.41
   CTP + H+ + 1,2-diisopentadecanoyl-sn-glycerol 3-phosphate (13-methyl-tetradecanoyl, iso-C15) -> CDP-1,2-diisopentadecanoylglycerol (13-methyl-tetradecanoyl, iso-C15) + Diphosphate  (cytosol)
   Genes: B750_RS0108195

104. isopentadecanoyl-CDPdiacylglycerolsn-glycerol-3-phosphate 3-phosphatidyltransferase (PGSAI15), EC 2.7.8.5
   CDP-1,2-diisopentadecanoylglycerol (13-methyl-tetradecanoyl, iso-C15) + Glycerol 3-phosphate -> CMP + H+ + Phosphatidylglycerophosphate (13-methyltetradecanoyl, iso-C15)  (cytosol)
   Genes: B750_RS0114395

105. isopentadecanoyl-Phosphatidylglycerophosphate phosphohydrolase (PGPPI15), EC 3.1.3.27
   H2O + Phosphatidylglycerophosphate (13-methyltetradecanoyl, iso-C15) -> Phosphatidylglycerol (13-methyltetradecanoyl, iso-C15) + phosphate  (cytosol)
   Genes: B750_RS0117500

106. isopentadecanoyl-CDPdiacylglycerol-serine O-phosphatidyltransferase (PSSAI15), EC 2.7.8.8
   CDP-1,2-diisopentadecanoylglycerol (13-methyl-tetradecanoyl, iso-C15) + L-serine -> CMP + H+ + Phosphatidylserine (13-methyl-tetradecanoyl, iso-C15)  (cytosol)
   Genes: B750_RS0106700

107. isopentadecanoyl-phosphatidylserine decarboxylase (PSDI15), EC 4.1.1.65
   H+ + Phosphatidylserine (13-methyl-tetradecanoyl, iso-C15) -> CO2 + Phosphatidylethanolamine (13-methyl-tetradecanoyl, iso-C15)  (cytosol)
   Genes: B750_RS0117430

108. isohexadecanoyl-glycerol-3-phosphate O-acyltransferase (G3PATI16), EC 2.3.1.15
   Glycerol 3-phosphate + H+ + fa6coa,Iso-C16:0 CoA Isohexadecanoyl-CoA -> 1-isohexadecanoyl-sn-glycerol 3-phosphate (14-methyl-pentadecanoyl, iso-C16) + CoA  (cytosol)
   Genes: B750_RS0106315

109. isohexadecanoyl-1-acylglycerol-3-phosphate O-acyltransferase (ACOAAGPATI16), EC 2.3.1.51
   1-isohexadecanoyl-sn-glycerol 3-phosphate (14-methyl-pentadecanoyl, iso-C16) + fa6coa,Iso-C16:0 CoA Isohexadecanoyl-CoA -> CoA + H+ + 1,2-diisohexadecanoyl-sn-glycerol 3-phosphate (14-methyl-pentadecanoyl, iso-C16)  (cytosol)
   Genes: B750_RS0110190 or B750_RS0109675

110. isohexadecanoyl-phosphatidate cytidylyltransferase (DASYNI16), EC 2.7.7.41
   CTP + H+ + 1,2-diisohexadecanoyl-sn-glycerol 3-phosphate (14-methyl-pentadecanoyl, iso-C16) -> CDP-1,2-diisohexadecanoylglycerol (14-methyl-pentadecanoyl, iso-C16) + Diphosphate  (cytosol)
   Genes: B750_RS0108195

111. isohexadecanoyl-CDPdiacylglycerolsn-glycerol-3-phosphate 3-phosphatidyltransferase (PGSAI16), EC 2.7.8.5
   CDP-1,2-diisohexadecanoylglycerol (14-methyl-pentadecanoyl, iso-C16) + Glycerol 3-phosphate -> CMP + H+ + Phosphatidylglycerophosphate (14-methylpentadecanoyl, iso-C16)  (cytosol)
   Genes: B750_RS0114395

112. isohexadecanoyl-Phosphatidylglycerophosphate phosphohydrolase (PGPPI16), EC 3.1.3.27
   H2O + Phosphatidylglycerophosphate (14-methylpentadecanoyl, iso-C16) -> Phosphatidylglycerol (14-methylpentadecanoyl, iso-C16) + phosphate  (cytosol)
   Genes: B750_RS0117500

113. isohexadecanoyl-CDPdiacylglycerol-serine O-phosphatidyltransferase (PSSAI16), EC 2.7.8.8
   CDP-1,2-diisohexadecanoylglycerol (14-methyl-pentadecanoyl, iso-C16) + L-serine -> CMP + H+ + Phosphatidylserine (14-methyl-pentadecanoyl, iso-C16)  (cytosol)
   Genes: B750_RS0106700

114. isohexadecanoyl-phosphatidylserine decarboxylase (PSDI16), EC 4.1.1.65
   H+ + Phosphatidylserine (14-methyl-pentadecanoyl, iso-C16) -> CO2 + Phosphatidylethanolamine (14-methyl-pentadecanoyl, iso-C16)  (cytosol)
   Genes: B750_RS0117430

115. isoheptadecanoyl-glycerol-3-phosphate O-acyltransferase (G3PATI17), EC 2.3.1.15
   Glycerol 3-phosphate + fa11coa, Iso-C17:0 CoA Isoheptadecanoyl-CoA -> 1-isoheptadecanoyl-sn-glycerol 3-phosphate (15-methyl-hexadecanoyl, iso-C17) + CoA  (cytosol)
   Genes: B750_RS0106315

116. isoheptadecanoyl-1-acylglycerol-3-phosphate O-acyltransferase (ACOAAGPATI17), EC 2.3.1.51
   1-isoheptadecanoyl-sn-glycerol 3-phosphate (15-methyl-hexadecanoyl, iso-C17) + fa11coa, Iso-C17:0 CoA Isoheptadecanoyl-CoA -> CoA + 1,2-diisoheptadecanoyl-sn-glycerol 3-phosphate (15-methyl-hexadecanoyl, iso-C17)  (cytosol)
   Genes: B750_RS0109675 or B750_RS0110190

117. isoheptadecanoyl-phosphatidate cytidylyltransferase (DASYNI17), EC 2.7.7.41
   CTP + H+ + 1,2-diisoheptadecanoyl-sn-glycerol 3-phosphate (15-methyl-hexadecanoyl, iso-C17) -> CDP-1,2-diisoheptadecanoylglycerol (15-methyl-hexadecanoyl, iso-C17) + Diphosphate  (cytosol)
   Genes: B750_RS0108195

118. isoheptadecanoyl-CDPdiacylglycerolsn-glycerol-3-phosphate 3-phosphatidyltransferase (PGSAI17), EC 2.7.8.5
   CDP-1,2-diisoheptadecanoylglycerol (15-methyl-hexadecanoyl, iso-C17) + Glycerol 3-phosphate -> CMP + H+ + Phosphatidylglycerophosphate (15-methyl-hexadecanoyl, iso-C17)  (cytosol)
   Genes: B750_RS0114395

119. isoheptadecanoyl-Phosphatidylglycerophosphate phosphohydrolase (PGPPI17), EC 3.1.3.27
   H2O + Phosphatidylglycerophosphate (15-methyl-hexadecanoyl, iso-C17) -> Phosphatidylglycerol (15-methyl-hexadecanoyl, iso-C17) + phosphate  (cytosol)
   Genes: B750_RS0117500

120. isoheptadecanoyl-CDPdiacylglycerol-serine O-phosphatidyltransferase (PSSAI17), EC 2.7.8.8
   CDP-1,2-diisoheptadecanoylglycerol (15-methyl-hexadecanoyl, iso-C17) + L-serine -> CMP + H+ + Phosphatidylserine (15-methyl-hexadecanoyl, iso-C17)  (cytosol)
   Genes: B750_RS0106700

121. isoheptadecanoyl-phosphatidylserine decarboxylase (PSDI17), EC 4.1.1.65
   H+ + Phosphatidylserine (15-methyl-hexadecanoyl, iso-C17) -> CO2 + Phosphatidylethanolamine (15-methyl-hexadecanoyl, iso-C17)  (cytosol)
   Genes: B750_RS0117430

122. Glycerol-3-Phosphate Dehydrogenase (NAD) (G3PD1), EC 1.1.1.94
   Glycerol 3-phosphate + NAD+ <-> Dihydroxyacetone phosphate + H+ + NADH  (cytosol)
   Genes: B750_RS0118835

123. Alkaline Phosphatase (ALKP), EC 3.1.3.1
   Dihydroxyacetone phosphate + H2O -> glycerone + phosphate  (cytosol)
   Genes: B750_RS0113630

124. glycerol-3-phosphate dehydrogenase (NADP) (G3PD2), EC 1.1.1.94
   Glycerol 3-phosphate + NADP+ -> Dihydroxyacetone phosphate + H+ + NADPH  (cytosol)
   Genes: B750_RS0118835

125. glycerol-3-phosphate dehydrogenase (ubiquinone-8) (G3PD5), EC 1.1.99.5
   Glycerol 3-phosphate + Ubiquinone-8 -> Dihydroxyacetone phosphate + Ubiquinol-8  (cytosol)
   Genes: B750_RS0114710

126. glycerol-3-phosphate dehydrogenase (menaquinone-8) (G3PD6), EC 1.1.99.5
   Glycerol 3-phosphate + Menaquinone 8 -> Dihydroxyacetone phosphate + Menaquinol 8  (cytosol)
   Genes: B750_RS0114710

127. glycerol-3-phosphate dehydrogenase (demethylmenaquinone-8) (G3PD7), EC 1.1.99.5
   2-Demethylmenaquinone 8 + Glycerol 3-phosphate -> 2-Demethylmenaquinol 8 + Dihydroxyacetone phosphate  (cytosol)
   Genes: B750_RS0114710

128. glycerol 3 phosphate dehydrogenase FAD irreversible (G3PD8i)
   FAD + Glycerol 3-phosphate -> Dihydroxyacetone phosphate + FADH2  (cytosol)
   Genes: B750_RS0114710

129. Phosphatidylserine syntase (n-C14:0) (PSSA140), EC 2.7.8.8
   CDP-1,2-ditetradecanoylglycerol + L-serine -> CMP + H+ + phosphatidylserine (ditetradecanoyl, n-C14:0)  (cytosol)
   Genes: B750_RS0106700

130. Phosphatidylserine decarboxylase (n-C14:0) (PSD140), EC 4.1.1.65
   H+ + phosphatidylserine (ditetradecanoyl, n-C14:0) -> CO2 + phosphatidylethanolamine (ditetradecanoyl, n-C14:0)  (cytosol)
   Genes: B750_RS0117430

131. 6-carboxyhexanoate-CoA ligase (CHCOAL), EC 6.2.1.14
   ATP + CoA + Pimelate -> AMP + Pimeloyl-CoA + Diphosphate  (cytosol)

132. diacylglycerol kinase (n-C12:0) (DAGK120), EC 2.7.1.107
   1,2-Diacyl-sn-glycerol (didodecanoyl, n-C12:0) + ATP -> ADP + H+ + 1,2-didodecanoyl-sn-glycerol 3-phosphate  (cytosol)
   Genes: B750_RS0114745

133. diacylglycerol kinase (n-C14:0) (DAGK140), EC 2.7.1.107
   1,2-Diacyl-sn-glycerol (ditetradecanoyl, n-C14:0) + ATP -> ADP + H+ + 1,2-ditetradecanoyl-sn-glycerol 3-phosphate  (cytosol)
   Genes: B750_RS0114745

134. diacylglycerol kinase (n-C14:1) (DAGK141), EC 2.7.1.107
   1,2-Diacyl-sn-glycerol (ditetradec-7-enoyl, n-C14:1) + ATP -> ADP + H+ + 1,2-ditetradec-7-enoyl-sn-glycerol 3-phosphate  (cytosol)
   Genes: B750_RS0114745

135. diacylglycerol kinase (n-C16:0) (DAGK160), EC 2.7.1.107
   1,2-Diacyl-sn-glycerol (dihexadecanoyl, n-C16:0) + ATP -> ADP + H+ + 1,2-dihexadecanoyl-sn-glycerol 3-phosphate  (cytosol)
   Genes: B750_RS0114745

136. diacylglycerol kinase (n-C16:1) (DAGK161), EC 2.7.1.107
   1,2-Diacyl-sn-glycerol (dihexadec-9-enoyl, n-C16:1) + ATP -> ADP + H+ + 1,2-dihexadec-9-enoyl-sn-glycerol 3-phosphate  (cytosol)
   Genes: B750_RS0114745

137. diacylglycerol kinase (n-C18:0) (DAGK180), EC 2.7.1.107
   1,2-Diacyl-sn-glycerol (dioctadecanoyl, n-C18:0) + ATP -> ADP + H+ + 1,2-dioctadecanoyl-sn-glycerol 3-phosphate  (cytosol)
   Genes: B750_RS0114745

138. diacylglycerol kinase (n-C18:1) (DAGK181), EC 2.7.1.107
   1,2-Diacyl-sn-glycerol (dioctadec-11-enoyl, n-C18:1) + ATP -> ADP + H+ + 1,2-dioctadec-11-enoyl-sn-glycerol 3-phosphate  (cytosol)
   Genes: B750_RS0114745

139. Glycerophosphodiester Phosphodiesterase (Glycerophosphocholine) (GPDDA1), EC 3.1.4.2, 3.1.4.46
   sn-Glycero-3-phosphocholine + H2O -> Choline + Glycerol 3-phosphate + H+  (cytosol)
   Genes: B750_RS0119370 or B750_RS0110800 or B750_RS0114755

140. anteisoheptadecanoyl-Diacylglycerol kinase (IAHDGK), EC 2.7.1.107
   1,2-Dianteisoheptadecanoyl-sn-glycerol + ATP -> ADP + H+ + 1,2-dianteisoheptadecanoyl-sn-glycerol 3-phosphate (14-methyl-hexadecanoyl, anteiso-C17)  (cytosol)
   Genes: B750_RS0114745

141. anteisopentadecanoyl-Diacylglycerol kinase (IAPDGK), EC 2.7.1.107
   1,2-Dianteisopentadecanoyl-sn-glycerol + ATP -> ADP + H+ + 1,2-dianteisopentadecanoyl-sn-glycerol 3-phosphate (12-methyl-tetradecanoyl, anteiso-C15)  (cytosol)
   Genes: B750_RS0114745

142. isoheptadecanoyl-Diacylglycerol kinase (IHDGK), EC 2.7.1.107
   1,2-Diisoheptadecanoyl-sn-glycerol + ATP -> ADP + H+ + 1,2-diisoheptadecanoyl-sn-glycerol 3-phosphate (15-methyl-hexadecanoyl, iso-C17)  (cytosol)
   Genes: B750_RS0114745

143. isohexadecanoyl-Diacylglycerol kinase (IHXDGK), EC 2.7.1.107
   1,2-Diisohexadecanoyl-sn-glycerol + ATP -> ADP + H+ + 1,2-diisohexadecanoyl-sn-glycerol 3-phosphate (14-methyl-pentadecanoyl, iso-C16)  (cytosol)
   Genes: B750_RS0114745

144. isopentadecanoyl-Diacylglycerol kinase (IPDGK), EC 2.7.1.107
   1,2-Diisopentadecanoyl-sn-glycerol + ATP -> ADP + H+ + 1,2-diisopentadecanoyl-sn-glycerol 3-phosphate (13-methyl-tetradecanoyl, iso-C15)  (cytosol)
   Genes: B750_RS0114745

145. isotetradecanoyl-Diacylglycerol kinase (ITDGK), EC 2.7.1.107
   1,2-Diisotetradecanoyl-sn-glycerol + ATP -> ADP + H+ + 1,2-diisotetradecanoyl-sn-glycerol 3-phosphate (12-methyl-tridecanoyl, iso-C14)  (cytosol)
   Genes: B750_RS0114745

146. Lysophospholipase L1 (2-acylglycerophosphoethanolamine, n-C12:0) (LPLIPAL1E120), EC 3.1.1.5
   1-Acyl-sn-glycero-3-phosphoethanolamine (n-C12:0) + H2O -> laurate + sn-Glycero-3-phosphoethanolamine + H+  (cytosol)
   Genes: B750_RS0107955 or B750_RS0111450 or B750_RS0107665 or B750_RS0118600

147. Glycerophosphodiester phosphodiesterase (Glycerophosphoethanolamine) (GPDDA2), EC 3.1.4.46
   sn-Glycero-3-phosphoethanolamine + H2O -> Ethanolamine + Glycerol 3-phosphate + H+  (cytosol)
   Genes: B750_RS0110800 or B750_RS0119370 or B750_RS0114755

148. Lysophospholipase L1 (2-acylglycerophosphoethanolamine, n-C14:0) (LPLIPAL1E140), EC 3.1.1.5
   1-Acyl-sn-glycero-3-phosphoethanolamine (n-C14:0) + H2O -> sn-Glycero-3-phosphoethanolamine + H+ + tetradecanoate (n-C14:0)  (cytosol)
   Genes: B750_RS0118600 or B750_RS0107955 or B750_RS0111450 or B750_RS0107665

149. Lysophospholipase L1 (2-acylglycerophosphoethanolamine, n-C14:1) (LPLIPAL1E141), EC 3.1.1.5
   1-Acyl-sn-glycero-3-phosphoethanolamine (n-C14:1) + H2O -> sn-Glycero-3-phosphoethanolamine + H+ + tetradecenoate (n-C14:1)  (cytosol)
   Genes: B750_RS0107665 or B750_RS0107955 or B750_RS0111450 or B750_RS0118600

150. Lysophospholipase L1 (2-acylglycerophosphoethanolamine, n-C16:0) (LPLIPAL1E160), EC 3.1.1.5
   1-Acyl-sn-glycero-3-phosphoethanolamine (n-C16:0) + H2O -> sn-Glycero-3-phosphoethanolamine + H+ + Hexadecanoate (n-C16:0)  (cytosol)
   Genes: B750_RS0118600 or B750_RS0107665 or B750_RS0111450 or B750_RS0107955

151. Lysophospholipase L1 (2-acylglycerophosphoethanolamine, n-C16:1) (LPLIPAL1E161), EC 3.1.1.5
   1-Acyl-sn-glycero-3-phosphoethanolamine (n-C16:1) + H2O -> sn-Glycero-3-phosphoethanolamine + H+ + Hexadecenoate (n-C16:1)  (cytosol)
   Genes: B750_RS0107665 or B750_RS0107955 or B750_RS0111450 or B750_RS0118600

152. Lysophospholipase L1 (2-acylglycerophosphoethanolamine, n-C18:0) (LPLIPAL1E180), EC 3.1.1.5
   1-Acyl-sn-glycero-3-phosphoethanolamine (n-C18:0) + H2O -> sn-Glycero-3-phosphoethanolamine + H+ + octadecanoate (n-C18:0)  (cytosol)
   Genes: B750_RS0118600 or B750_RS0111450 or B750_RS0107955 or B750_RS0107665

153. Lysophospholipase L1 (2-acylglycerophosphoethanolamine, n-C18:1) (LPLIPAL1E181), EC 3.1.1.5
   1-Acyl-sn-glycero-3-phosphoethanolamine (n-C18:1) + H2O -> sn-Glycero-3-phosphoethanolamine + H+ + octadecenoate (n-C18:1)  (cytosol)
   Genes: B750_RS0107665 or B750_RS0107955 or B750_RS0111450 or B750_RS0118600

154. Lysophospholipase L1 (2-acylglycerophosphoglycerol, n-C12:0) (LPLIPAL1G120), EC 3.1.1.5
   1-Acyl-sn-glycero-3-phosphoglycerol (n-C12:0) + H2O -> laurate + Glycerophosphoglycerol + H+  (cytosol)
   Genes: B750_RS0118600 or B750_RS0111450 or B750_RS0107955 or B750_RS0107665

155. Glycerophosphodiester phosphodiesterase (Glycerophosphoglycerol) (GPDDA4), EC 3.1.4.46
   Glycerophosphoglycerol + H2O -> Glycerol 3-phosphate + Glycerol + H+  (cytosol)
   Genes: B750_RS0114755 or B750_RS0119370 or B750_RS0110800

156. Lysophospholipase L1 (2-acylglycerophosphoglycerol, n-C14:0) (LPLIPAL1G140), EC 3.1.1.5
   1-Acyl-sn-glycero-3-phosphoglycerol (n-C14:0) + H2O -> Glycerophosphoglycerol + H+ + tetradecanoate (n-C14:0)  (cytosol)
   Genes: B750_RS0118600 or B750_RS0107955 or B750_RS0111450 or B750_RS0107665

157. Lysophospholipase L1 (2-acylglycerophosphoglycerol, n-C14:1) (LPLIPAL1G141), EC 3.1.1.5
   1-Acyl-sn-glycero-3-phosphoglycerol (n-C14:1) + H2O -> Glycerophosphoglycerol + H+ + tetradecenoate (n-C14:1)  (cytosol)
   Genes: B750_RS0107665 or B750_RS0107955 or B750_RS0111450 or B750_RS0118600

158. Lysophospholipase L1 (2-acylglycerophosphoglycerol, n-C16:0) (LPLIPAL1G160), EC 3.1.1.5
   1-Acyl-sn-glycero-3-phosphoglycerol (n-C16:0) + H2O -> Glycerophosphoglycerol + H+ + Hexadecanoate (n-C16:0)  (cytosol)
   Genes: B750_RS0107665 or B750_RS0107955 or B750_RS0111450 or B750_RS0118600

159. Lysophospholipase L1 (2-acylglycerophosphoglycerol, n-C16:1) (LPLIPAL1G161), EC 3.1.1.5
   1-Acyl-sn-glycero-3-phosphoglycerol (n-C16:1) + H2O -> Glycerophosphoglycerol + H+ + Hexadecenoate (n-C16:1)  (cytosol)
   Genes: B750_RS0118600 or B750_RS0107665 or B750_RS0107955 or B750_RS0111450

160. Lysophospholipase L1 (2-acylglycerophosphoglycerol, n-C18:0) (LPLIPAL1G180), EC 3.1.1.5
   1-Acyl-sn-glycero-3-phosphoglycerol (n-C18:0) + H2O -> Glycerophosphoglycerol + H+ + octadecanoate (n-C18:0)  (cytosol)
   Genes: B750_RS0107665 or B750_RS0107955 or B750_RS0111450 or B750_RS0118600

161. Lysophospholipase L1 (2-acylglycerophosphoglycerol, n-C18:1) (LPLIPAL1G181), EC 3.1.1.5
   1-Acyl-sn-glycero-3-phosphoglycerol (n-C18:1) + H2O -> Glycerophosphoglycerol + H+ + octadecenoate (n-C18:1)  (cytosol)
   Genes: B750_RS0107665 or B750_RS0107955 or B750_RS0111450 or B750_RS0118600

162. Lysophospholipase L2 (2-acylglycerophosphotidate, n-C12:0) (LPLIPAL2A120), EC 3.1.1.5
   2-dodecanoyl-sn-glycerol 3-phosphate + H2O -> laurate + Glycerol 3-phosphate + 2 H+  (cytosol)
   Genes: B750_RS0118600 or B750_RS0107665 or B750_RS0111450 or B750_RS0107955

163. Lysophospholipase L2 (2-acylglycerophosphotidate, n-C14:0) (LPLIPAL2A140), EC 3.1.1.5
   2-tetradecanoyl-sn-glycerol 3-phosphate + H2O -> Glycerol 3-phosphate + 2 H+ + tetradecanoate (n-C14:0)  (cytosol)
   Genes: B750_RS0118600 or B750_RS0111450 or B750_RS0107955 or B750_RS0107665

164. Lysophospholipase L2 (2-acylglycerophosphotidate, n-C14:1) (LPLIPAL2A141), EC 3.1.1.5
   2-tetradec-7-enoyl-sn-glycerol 3-phosphate + H2O -> Glycerol 3-phosphate + 2 H+ + tetradecenoate (n-C14:1)  (cytosol)
   Genes: B750_RS0107665 or B750_RS0111450 or B750_RS0107955 or B750_RS0118600

165. Lysophospholipase L2 (2-acylglycerophosphotidate, n-C16:0) (LPLIPAL2A160), EC 3.1.1.5
   2-hexadecanoyl-sn-glycerol 3-phosphate + H2O -> Glycerol 3-phosphate + 2 H+ + Hexadecanoate (n-C16:0)  (cytosol)
   Genes: B750_RS0118600 or B750_RS0107955 or B750_RS0111450 or B750_RS0107665

166. Lysophospholipase L2 (2-acylglycerophosphotidate, n-C16:1) (LPLIPAL2A161), EC 3.1.1.5
   2-hexadec-9-enoyl-sn-glycerol 3-phosphate + H2O -> Glycerol 3-phosphate + 2 H+ + Hexadecenoate (n-C16:1)  (cytosol)
   Genes: B750_RS0118600 or B750_RS0107665 or B750_RS0111450 or B750_RS0107955

167. Lysophospholipase L2 (2-acylglycerophosphotidate, n-C18:0) (LPLIPAL2A180), EC 3.1.1.5
   2-octadecanoyl-sn-glycerol 3-phosphate + H2O -> Glycerol 3-phosphate + 2 H+ + octadecanoate (n-C18:0)  (cytosol)
   Genes: B750_RS0118600 or B750_RS0107955 or B750_RS0111450 or B750_RS0107665

168. Lysophospholipase L2 (2-acylglycerophosphotidate, n-C18:1) (LPLIPAL2A181), EC 3.1.1.5
   2-octadec-11-enoyl-sn-glycerol 3-phosphate + H2O -> Glycerol 3-phosphate + 2 H+ + octadecenoate (n-C18:1)  (cytosol)
   Genes: B750_RS0118600 or B750_RS0107665 or B750_RS0107955 or B750_RS0111450

169. Lysophospholipase L2 (2-acylglycerophosphoethanolamine, n-C12:0) (LPLIPAL2E120), EC 3.1.1.5
   2-Acyl-sn-glycero-3-phosphoethanolamine (n-C12:0) + H2O -> laurate + sn-Glycero-3-phosphoethanolamine + H+  (cytosol)
   Genes: B750_RS0111450 or B750_RS0107955 or B750_RS0107665 or B750_RS0118600

170. Lysophospholipase L2 (2-acylglycerophosphoethanolamine, n-C14:0) (LPLIPAL2E140), EC 3.1.1.5
   2-Acyl-sn-glycero-3-phosphoethanolamine (n-C14:0) + H2O -> sn-Glycero-3-phosphoethanolamine + H+ + tetradecanoate (n-C14:0)  (cytosol)
   Genes: B750_RS0107665 or B750_RS0111450 or B750_RS0107955 or B750_RS0118600

171. Lysophospholipase L2 (2-acylglycerophosphoethanolamine, n-C14:1) (LPLIPAL2E141), EC 3.1.1.5
   2-Acyl-sn-glycero-3-phosphoethanolamine (n-C14:1) + H2O -> sn-Glycero-3-phosphoethanolamine + H+ + tetradecenoate (n-C14:1)  (cytosol)
   Genes: B750_RS0118600 or B750_RS0111450 or B750_RS0107955 or B750_RS0107665

172. Lysophospholipase L2 (2-acylglycerophosphoethanolamine, n-C16:0) (LPLIPAL2E160), EC 3.1.1.5
   2-Acyl-sn-glycero-3-phosphoethanolamine (n-C16:0) + H2O -> sn-Glycero-3-phosphoethanolamine + H+ + Hexadecanoate (n-C16:0)  (cytosol)
   Genes: B750_RS0107665 or B750_RS0107955 or B750_RS0111450 or B750_RS0118600

173. Lysophospholipase L2 (2-acylglycerophosphoethanolamine, n-C16:1) (LPLIPAL2E161), EC 3.1.1.5
   2-Acyl-sn-glycero-3-phosphoethanolamine (n-C16:1) + H2O -> sn-Glycero-3-phosphoethanolamine + H+ + Hexadecenoate (n-C16:1)  (cytosol)
   Genes: B750_RS0118600 or B750_RS0111450 or B750_RS0107955 or B750_RS0107665

174. Lysophospholipase L2 (2-acylglycerophosphoethanolamine, n-C18:0) (LPLIPAL2E180), EC 3.1.1.5
   2-Acyl-sn-glycero-3-phosphoethanolamine (n-C18:0) + H2O -> sn-Glycero-3-phosphoethanolamine + H+ + octadecanoate (n-C18:0)  (cytosol)
   Genes: B750_RS0111450 or B750_RS0107955 or B750_RS0107665 or B750_RS0118600

175. Lysophospholipase L2 (2-acylglycerophosphoethanolamine, n-C18:1) (LPLIPAL2E181), EC 3.1.1.5
   2-Acyl-sn-glycero-3-phosphoethanolamine (n-C18:1) + H2O -> sn-Glycero-3-phosphoethanolamine + H+ + octadecenoate (n-C18:1)  (cytosol)
   Genes: B750_RS0118600 or B750_RS0111450 or B750_RS0107955 or B750_RS0107665

176. Lysophospholipase L2 (2-acylglycerophosphoglycerol, n-C12:0) (LPLIPAL2G120), EC 3.1.1.5
   2-Acyl-sn-glycero-3-phosphoglycerol (n-C12:0) + H2O -> laurate + Glycerophosphoglycerol + H+  (cytosol)
   Genes: B750_RS0118600 or B750_RS0107955 or B750_RS0111450 or B750_RS0107665

177. Lysophospholipase L2 (2-acylglycerophosphoglycerol, n-C14:0) (LPLIPAL2G140), EC 3.1.1.5
   2-Acyl-sn-glycero-3-phosphoglycerol (n-C14:0) + H2O -> Glycerophosphoglycerol + H+ + tetradecanoate (n-C14:0)  (cytosol)
   Genes: B750_RS0118600 or B750_RS0107955 or B750_RS0111450 or B750_RS0107665

178. Lysophospholipase L2 (2-acylglycerophosphoglycerol, n-C14:1) (LPLIPAL2G141), EC 3.1.1.5
   2-Acyl-sn-glycero-3-phosphoglycerol (n-C14:1) + H2O -> Glycerophosphoglycerol + H+ + tetradecenoate (n-C14:1)  (cytosol)
   Genes: B750_RS0107665 or B750_RS0111450 or B750_RS0107955 or B750_RS0118600

179. Lysophospholipase L2 (2-acylglycerophosphoglycerol, n-C16:0) (LPLIPAL2G160), EC 3.1.1.5
   2-Acyl-sn-glycero-3-phosphoglycerol (n-C16:0) + H2O -> Glycerophosphoglycerol + H+ + Hexadecanoate (n-C16:0)  (cytosol)
   Genes: B750_RS0111450 or B750_RS0107955 or B750_RS0107665 or B750_RS0118600

180. Lysophospholipase L2 (2-acylglycerophosphoglycerol, n-C16:1) (LPLIPAL2G161), EC 3.1.1.5
   2-Acyl-sn-glycero-3-phosphoglycerol (n-C16:1) + H2O -> Glycerophosphoglycerol + H+ + Hexadecenoate (n-C16:1)  (cytosol)
   Genes: B750_RS0107955 or B750_RS0111450 or B750_RS0107665 or B750_RS0118600

181. Lysophospholipase L2 (2-acylglycerophosphoglycerol, n-C18:0) (LPLIPAL2G180), EC 3.1.1.5
   2-Acyl-sn-glycero-3-phosphoglycerol (n-C18:0) + H2O -> Glycerophosphoglycerol + H+ + octadecanoate (n-C18:0)  (cytosol)
   Genes: B750_RS0118600 or B750_RS0107955 or B750_RS0111450 or B750_RS0107665

182. Lysophospholipase L2 (2-acylglycerophosphoglycerol, n-C18:1) (LPLIPAL2G181), EC 3.1.1.5
   2-Acyl-sn-glycero-3-phosphoglycerol (n-C18:1) + H2O -> Glycerophosphoglycerol + H+ + octadecenoate (n-C18:1)  (cytosol)
   Genes: B750_RS0107955 or B750_RS0111450 or B750_RS0107665 or B750_RS0118600